AGORA2 Enterococcus faecalis T10, a genome-scale metabolic model of Enterococcus faecalis T10: subsystems with one or two reactions

Benzoate degradation
- 2-Hydroxymuconate <=> 4-Oxalocrotonate in the cytosol. 4-oxalocrotonate tautomerase (EC 5.3.2.6), encoded by WMW_RS14600.

Aminobenzoate degradation
- 4-nitrophenyl phosphate(2-) + Water => proton + hydrogenphosphate + 4-Hydroxynitrobenzene, p-Nitrophenol in the cytosol. 4-Nitrophenyl phosphate phosphohydrolase (EC 3.1.3.1, 3.1.3.2, 3.1.3.41), encoded by WMW_RS15175.

Ascorbate and aldarate metabolism
- L-ascorbate-6-phosphate + Water => 3-keto-L-gulonate-6-phosphate + proton in the cytosol. L-ascorbate 6-phosphate lactonase (EC 3.1.1.-), encoded by WMW_RS08000.

Biotin metabolism
- Holocarboxylase (biotin covalent bound to Lys residue of apoC) + ATP + Bicarbonate => ADP + Carboxybiotin-carboxyl-carrier protein + proton + hydrogenphosphate in the cytosol. biotin-carboxyl-carrier-protein:carbon-dioxide ligase (ADP-forming), encoded by unknown gene and WMW_RS16360 and WMW_RS14700 and WMW_RS14710.

Nucleotide sugar metabolism
- dTTP + D-Glucose 1-phosphate + proton => dTDP-glucose(2-) + Diphosphate in the cytosol. Glucose-1-Phosphate Thymidylyltransferase (EC 2.7.7.24), encoded by WMW_RS11970.
- dTDP-glucose(2-) => dTDP-4-dehydro-6-deoxy-alpha-D-glucose(2-) + Water in the cytosol. DTDPglucose 4, 6-Dehydratase (EC 4.2.1.46), encoded by WMW_RS11960.

Heparan sulfate degradation
- Water + Lactulose => D-Fructose + D-Galactose in the cytosol. B-galactosidase (Lactulose), encoded by 1169295.3.620_15.peg.

tRNA Charging
- L-Glutamyl-tRNA(Glu) + proton + Nicotinamide adenine dinucleotide phosphate - reduced => L-Glutamate 1-semialdehyde + Nicotinamide adenine dinucleotide phosphate + tRNA (Glu) in the cytosol. glutamyl-tRNA reductase (EC 1.2.1.70), no gene assigned.
- ATP + L-glutamate + tRNA (Glu) => AMP + L-Glutamyl-tRNA(Glu) + Diphosphate in the cytosol. Glutamyl-tRNA synthetase (EC 6.1.1.17), encoded by WMW_RS03705.

Tetrahydrobiopterin metabolism
- GTP + Water => 7,8-dihydroneopterin 3-triphosphate(4-) + Formate + proton in the cytosol. GTP Cyclohydrolase I (EC 3.5.4.16), encoded by 1169295.3.2631_1.peg.

Miscellaneous
- Carbon dioxide + Water <=> proton + Bicarbonate in the cytosol. Carboxylic Acid Dissociation (EC 4.2.1.1), no gene assigned.

Selenoamino acid metabolism
- Water + selenomethionine <=> 2-Oxobutanoate + Methaneselenol + Ammonium in the cytosol. Cystathionine Gamma-Lyase (EC 4.4.1.1), encoded by 1169295.3.299.peg.
- ATP + Water + Selenide => AMP + hydrogenphosphate + Selenophosphate in the cytosol. Selenophosphate Synthase (EC 2.7.9.3), encoded by WMW_RS13240.

Biosynthesis of siderophore group nonribosomal peptides
- Water + Isochorismate => 2,3-Dihydro-2,3-dihydroxybenzoate + Pyruvate in the cytosol. isochorismatase (EC 3.3.2.1), encoded by WMW_RS15710.

Unassigned
- proton + Oxaloacetate => Carbon dioxide + Pyruvate in the cytosol. Oxaloacetate Decarboxylase (EC 1.1.1.38, 1.1.1.40, 4.1.1.-, 4.1.1.3), encoded by WMW_RS03425 or WMW_RS03465 or WMW_RS03460 or WMW_RS03420.
- ATP + D-glycerate => 3-Phospho-D-glycerate + ADP + proton in the cytosol. ATP:(R)-Glycerate 3-Phosphotransferase Ec:2.7.1.31, encoded by WMW_RS13600.

Oxidative phosphorylation
- Water + Diphosphate => proton + 2 hydrogenphosphate in the cytosol. Inorganic Diphosphatase (EC 3.6.1.1), encoded by WMW_RS10100.

Lipoate metabolism
- ATP + Lipoate <=> lipoyl-AMP(1-) + Diphosphate in the cytosol. RE1944 (EC 2.3.1.65), encoded by WMW_RS05595 or WMW_RS14045.

Lipopolysaccharide biosynthesis
- dTDP-4-dehydro-6-deoxy-L-mannose(2-) + proton + Nicotinamide adenine dinucleotide phosphate - reduced <=> dTDP-L-rhamnose + Nicotinamide adenine dinucleotide phosphate in the cytosol. dTDP-4-dehydrorhamnose reductase, reversible (EC 1.1.1.133), encoded by WMW_RS11955.

Others
- Water + Peptide-L-methionine + Oxidized thioredoxin <=> Peptide-L-methionine (R)-S-oxide + Reduced thioredoxin in the cytosol. Peptide-methionine thioredoxin-disulfide S-oxidoreductase, encoded by WMW_RS16040.

Sulfur metabolism
- proton + Nicotinamide adenine dinucleotide phosphate - reduced + Oxidized thioredoxin <=> Nicotinamide adenine dinucleotide phosphate + Reduced thioredoxin in the cytosol. Thioredoxin reductase (EC 1.8.1.9), encoded by WMW_RS14835 or WMW_RS09070.